Glutamate metabolism in Salmonella enterica subsp enterica serovar Enteritidis str 596866 22
Subsystem of AGORA2 Salmonella enterica subsp enterica serovar Enteritidis str 596866 22, a genome-scale metabolic model of Salmonella enterica subsp enterica serovar Enteritidis str 596866 22, version 2.01. It holds 9 reactions and 14 genes.

- D-Glutamate <-> L-glutamate in the cytosol. glutamate racemase (EC 5.1.1.3), encoded by 910414.3.182.peg.
- 2-Oxoglutarate + L-alanine <-> L-glutamate + Pyruvate in the cytosol. L-Alanine Transaminase (EC 2.6.1.2), encoded by 910414.3.878.peg.
- ATP + L-glutamate + Ammonium -> ADP + L-glutamine + H+ + phosphate in the cytosol. Glutamine Synthetase (EC 6.3.1.2), encoded by 910414.3.321_18.peg.
- L-glutamine + H2O -> L-glutamate + Ammonium in the cytosol. glutaminase (EC 1.4.1.13, 1.4.7.1, 3.5.1.2, 3.5.1.38, 4.3.3.6, 6.3.4.2, 6.3.5.2, 6.3.5.4, 6.3.5.5), encoded by 910414.3.4657.peg.
- 2 L-glutamate + NADP+ <-> 2-Oxoglutarate + L-glutamine + H+ + NADPH in the cytosol. L-Glutamate:NADP+ oxidoreductase (transaminating) (EC 1.4.1.13), encoded by SEEE6622_RS28760 and (SEEE6622_RS38450 or SEEE6622_RS28755 or SEEE6622_RS37720).
- 4-Aminobutanoate + 2-Oxoglutarate -> L-glutamate + Succinic semialdehyde in the cytosol. 4-aminobutyrate transaminase (EC 2.6.1.19), encoded by SEEE6622_RS38050.
- 2-Oxoglutarate + L-glutamine + H+ + NADH -> 2 L-glutamate + NAD+ in the cytosol. glutamate synthase (NADH2) (EC 1.4.1.13), encoded by 910414.3.1048_2.peg or 910414.3.1049_1.peg or 910414.3.2972_2.peg.
- 1-Pyrroline-5-carboxylate + 2 H2O + NAD+ -> L-glutamate + H+ + NADH in the cytosol. 1-pyrroline-5-carboxylate dehydrogenase (EC 1.5.1.12), encoded by SEEE6622_RS38885 or SEEE6622_RS42900.
- L-Glutamate 5-semialdehyde + H2O + NAD+ -> L-glutamate + 2 H+ + NADH in the cytosol. 1-pyrroline-5-carboxylate dehydrogenase (EC 1.5.1.12), encoded by SEEE6622_RS42900 or SEEE6622_RS38885.

Genes: SEEE6622_RS38050, 910414.3.878.peg, 910414.3.321_18.peg, 910414.3.4657.peg, SEEE6622_RS28760, SEEE6622_RS38450, SEEE6622_RS28755, SEEE6622_RS37720, 910414.3.182.peg, 910414.3.1048_2.peg, 910414.3.1049_1.peg, 910414.3.2972_2.peg, SEEE6622_RS38885, SEEE6622_RS42900